A KEGG organism pathway
Organism: Bacillus sp. YP1 (Prokaryotes > Bacteria > Bacilli > Bacillus)
Derived from the reference map by orthology, which does not show that the pathway is active here.

Genes
* ddl (QF06_01250): D-alanine--D-alanine ligase [K01921; EC 6.3.2.4]
* QF06_01290: alanine racemase [K01775; EC 5.1.1.1]
* QF06_07870: alanine racemase [K01775; EC 5.1.1.1]
* QF06_01255: UDP-N-acetylmuramoyl-tripeptide--D-alanyl-D-alanine ligase [K01929; EC 6.3.2.10]
* QF06_06620: phospho-N-acetylmuramoyl-pentapeptide-transferase [K01000; EC 2.7.8.13]
* QF06_06635: UDP-diphospho-muramoylpentapeptide beta-N-acetylglucosaminyltransferase [K02563; EC 2.4.1.227]
* QF06_08940: peptidase M15 [K07260; EC 3.4.17.14]

This pathway is Vancomycin resistance - Bacillus sp. YP1.
KEGG pathway bacy01502
Class: Human Diseases > Drug resistance: antimicrobial

Vancomycin (VCM) is a glycopeptide antibiotic agent that inhibits the synthesis of peptidolgycan in the production of bacterial cell walls. It is active in most Gram-positive bacteria and acts by binding to the D-Ala-D-Ala C-terminus of pentapeptide, thus blocking the addition of subunits to the peptidoglycan backbone. The resistance to VCM was first described among enterococci in the late 1980s in Europe. Subsequently, vancomycin-resistant enteococci (VRE) have been observed in many countries. The genes encoding resistance are carried on plasmids that can tranfer themselves from cell to cell and on tranponsons that can jump from plamids to the chromosome. Up to now, at least six resistance operon types are characterized, namely VanA, VanB, VanC, VanD, VanE and VanG. The VanA and VanB operons are detected on plasmids or in the chromosome, whereas the rest are found in the chromosome. In addition, Streptomyces, which is non-pathogenic, non-glycopeptide-producing actinomycete, also shows high-level resistance to VCM. In Streptomyces, novel genes (vanK and vanJ) are characterized with no counterparts found in the resistance clusters of pathogenic bacteria. The expression of vancomycin resistance pathway is induced by the VanS-VanR two component system, and D-Ala-D-Lac or D-Ala-D-Ser dipsipeptides are formed in place of D-Ala-D-Ala dipeptide. Thus, VCM cannot bind to pentadepsipeptide[D-Lac] or pentadepsipeptide[D-Ser]. The D-Ala-D-Lac variation shows high levels of resistance to VCM, especially in VanA type, wheras the D-Ala-D-Ser variation shows low levels of resistance. The modified pepidoglycan can interact with cross-linking enzymes (PBPs), thus cell wall is successfully formed.
